Pathway: Aminobenzoate degradation - Rhodopseudomonas palustris BisB5
KEGG pathway rpd00627
Organism: Rhodopseudomonas palustris BisB5 (Prokaryotes > Bacteria > Alphaproteobacteria > Rhodopseudomonas)
The steps and any description are KEGG's general ones. This genome's genes are matched to them by orthology.
Class: Metabolism > Xenobiotics biodegradation and metabolism

[Reactions]
Benzoyl phosphate => Benzoate. Benzoyl phosphate + H2O <=> Benzoate + Orthophosphate (R01421, EC 3.6.1.7). Catalysed by acylphosphatase: RPD_3091.
4-Hydroxybenzoate => 4-Hydroxybenzoyl-CoA. ATP + 4-Hydroxybenzoate + CoA <=> AMP + Diphosphate + 4-Hydroxybenzoyl-CoA (R01300, EC 6.2.1.27). Catalysed by 4-hydroxybenzoate-CoA ligase: RPD_0878, RPD_1526.
4-Hydroxybenzoyl-CoA => Benzoyl-CoA. 4-Hydroxybenzoyl-CoA + Reduced ferredoxin <=> Benzoyl-CoA + Oxidized ferredoxin + H2O (R05316, EC 1.1.7.1). Catalysed by 4-hydroxybenzoyl-CoA reductase subunit gamma: RPD_1525; 4-hydroxybenzoyl-CoA reductase subunit alpha: RPD_1524; 4-hydroxybenzoyl-CoA reductase subunit beta: RPD_1523.
Benzoate => Benzoyl-CoA. ATP + Benzoate + CoA <=> AMP + Diphosphate + Benzoyl-CoA (R01422, EC 6.2.1.25). Catalysed by 4-hydroxybenzoate-CoA ligase: RPD_0878, RPD_1526; benzoate-CoA ligase: RPD_1534.
3,4-Dihydroxybenzoate => 4-Carboxy-2-hydroxymuconate semialdehyde. 3,4-Dihydroxybenzoate + Oxygen <=> 4-Carboxy-2-hydroxymuconate semialdehyde (R01632, EC 1.13.11.8). Catalysed by protocatechuate 4,5-dioxygenase, alpha chain: RPD_0983; protocatechuate 4,5-dioxygenase, beta chain: RPD_0982.
4-Hydroxyphenylglyoxylate => 4-Hydroxybenzaldehyde. 4-Hydroxyphenylglyoxylate <=> 4-Hydroxybenzaldehyde + CO2 (R02672, EC 4.1.1.7). Catalysed by benzoylformate decarboxylase: RPD_3699.
Parathion => Paraoxon. Parathion + [Reduced NADPH---hemoprotein reductase] + Oxygen <=> Paraoxon + [Oxidized NADPH---hemoprotein reductase] + Sulfur + H2O (R05259, EC 1.14.14.1). Catalysed by cytochrome P450 / NADPH-cytochrome P450 reductase: RPD_1820.
Links Ferulate and Feruloyl-CoA. Ferulate + CoA + ATP <=> Feruloyl-CoA + Products of ATP breakdown (R05744, EC 6.2.1.34). Catalysed by trans-feruloyl-CoA synthase: RPD_1887, RPD_3607.
alpha-Oxo-benzeneacetic acid => Benzaldehyde. alpha-Oxo-benzeneacetic acid <=> Benzaldehyde + CO2 (R01764, EC 4.1.1.7). Catalysed by benzoylformate decarboxylase: RPD_3699.
Phenol => 4-Hydroxybenzoate. 4-Hydroxybenzoate <=> Phenol + CO2 (R01238, EC 4.1.1.61). Catalysed by flavin prenyltransferase: RPD_4329.
Crotonoyl-CoA => (S)-3-Hydroxybutanoyl-CoA. (S)-3-Hydroxybutanoyl-CoA <=> Crotonoyl-CoA + H2O (R03026, EC 4.2.1.17). Catalysed by enoyl-CoA hydratase: RPD_1908.
Benzonitrile => Benzamide. Benzonitrile + H2O <=> Benzamide (R05596, EC 4.2.1.84). Catalysed by nitrile hydratase subunit alpha: RPD_2746; nitrile hydratase subunit beta: RPD_2747.
Benzamide => Benzoate. Benzamide + H2O <=> Benzoate + Ammonia (R05590, EC 3.5.1.4). Catalysed by amidase: RPD_1043, RPD_1838, RPD_2905, RPD_3471, RPD_4286, RPD_4293, RPD_4294.
3-O-Methylgallate => 2-Pyrone-4,6-dicarboxylate. 3-O-Methylgallate + Oxygen <=> 2-Pyrone-4,6-dicarboxylate + Methanol (R04280, EC 1.13.11.8). Catalysed by protocatechuate 4,5-dioxygenase, alpha chain: RPD_0983; protocatechuate 4,5-dioxygenase, beta chain: RPD_0982.
2-Pyrone-4,6-dicarboxylate => (1E)-4-Oxobut-1-ene-1,2,4-tricarboxylate. 2-Pyrone-4,6-dicarboxylate + H2O <=> (1E)-4-Oxobut-1-ene-1,2,4-tricarboxylate (R04277, EC 3.1.1.57). Catalysed by 2-pyrone-4,6-dicarboxylate lactonase: RPD_0984.
Gallate => (1E)-4-Oxobut-1-ene-1,2,4-tricarboxylate. Gallate + Oxygen <=> (1E)-4-Oxobut-1-ene-1,2,4-tricarboxylate (R09565, EC 1.13.11.8). Catalysed by protocatechuate 4,5-dioxygenase, alpha chain: RPD_0983; protocatechuate 4,5-dioxygenase, beta chain: RPD_0982.
3-O-Methylgallate => 4-Carboxy-2-hydroxy-6-methoxy-6-oxohexa-2,4-dienoate. 3-O-Methylgallate + Oxygen <=> 4-Carboxy-2-hydroxy-6-methoxy-6-oxohexa-2,4-dienoate (R09272, EC 1.13.11.8). Catalysed by protocatechuate 4,5-dioxygenase, alpha chain: RPD_0983; protocatechuate 4,5-dioxygenase, beta chain: RPD_0982.
2-Hydroxy-2-hydropyrone-4,6-dicarboxylate + NAD+ <=> 2-Pyrone-4,6-dicarboxylate + NADH + H+ (R04278, EC 1.1.1.312). Catalysed by 2-hydroxy-4-carboxymuconate semialdehyde hemiacetal dehydrogenase: RPD_0981.
2-Hydroxy-2-hydropyrone-4,6-dicarboxylate + NADP+ <=> 2-Pyrone-4,6-dicarboxylate + NADPH + H+ (R04279, EC 1.1.1.312). Catalysed by 2-hydroxy-4-carboxymuconate semialdehyde hemiacetal dehydrogenase: RPD_0981.
